AGORA2 Streptococcus agalactiae GB00013: Methionine and cysteine metabolism
Organism: Streptococcus agalactiae GB00013
24 reactions and 31 genes.

- Acetyl-CoA + L-homoserine <-> O-Acetyl-L-homoserine + Coenzyme A in the cytosol. homoserine O-trans-acetylase (EC 2.3.1.31), no gene assigned.
- O-Acetyl-L-homoserine + Reduced thioredoxin + thiosulfate(2-) <-> Acetate + proton + L-homocysteine + Sulfite + Oxidized thioredoxin in the cytosol. O-Acetyl-L-homoserine acetate-lyase (EC 2.5.1.49), no gene assigned.
- O-Acetyl-L-serine + Reduced thioredoxin + thiosulfate(2-) <-> Acetate + L-cysteine + proton + Sulfite + Oxidized thioredoxin in the cytosol. cysteine synthase (Thiosulfate) (EC 2.5.1.47), encoded by SAG0303_RS114320.
- L-cysteine + Water -> Hydrogen sulfide + Ammonium + Pyruvate in the cytosol. Cysteine Desulfhydrase (EC 4.4.1.1), encoded by SAG0303_RS113725 or WP_000568324.1.
- O-Acetyl-L-serine + Hydrogen sulfide -> Acetate + L-cysteine + proton in the cytosol. cysteine synthase (EC 2.5.1.47), encoded by 1154894.3.1307_5.peg.
- 3-Sulfolactate <-> proton + Pyruvate + Sulfite in the cytosol. 3-sulfolactate bisulfite-lyase, encoded by gloA [WP_001116199.1] or SAG0303_RS112735.
- 3-mercaptopyruvate + Sulfite -> Pyruvate + thiosulfate(2-) in the cytosol. 3-Mercaptopyruvate:Cyanide Sulfurtransferase (EC 2.8.1.2), encoded by WP_000009965.1 or SAG0303_RS119495.
- L-Methionine Sulfoxide + Reduced thioredoxin <-> Water + L-methionine + Oxidized thioredoxin in the cytosol. L-methionine-S-oxide reductase, reversible (EC 1.8.4.13, 1.8.4.14), encoded by SAG0303_RS112615.
- ATP + Water + L-methionine -> S-Adenosyl-L-methionine + hydrogenphosphate + Diphosphate in the cytosol. Methionine Adenosyltransferase (EC 2.5.1.6), encoded by SAG0303_RS110795 or SAG0303_RS118155.
- 5 Methyltetrahydropteroyltri L glutamate + S-Adenosyl-L-homocysteine + proton <-> S-Adenosyl-L-methionine + Tetrahydropteroyltri L glutamate in the cytosol. Methyltransferase (EC 2.1.1.-), encoded by WP_000241559.1 or SAG0303_RS116495.
- 3 S-Adenosyl-L-methionine <-> 3 5-Methylthioadenosine + 4 proton + Nicotianamine in the cytosol. S-adenosyl-L-methionine:S-adenosyl-L-methionine 3-amino-3-carboxypropyltransferase, encoded by SAG0303_RS114320.
- S-Adenosyl-L-methionine + L-homocysteine -> S-Adenosyl-L-homocysteine + proton + L-methionine in the cytosol. homocysteine S-methyltransferase (EC 2.1.1.10), encoded by 1154894.3.1458.peg.
- S-Adenosyl-L-homocysteine + Water <-> Adenosine + L-homocysteine in the cytosol. Adenosylhomocysteinase (EC 3.3.1.1), encoded by WP_000128173.1 or SAG0303_RS111960 or WP_000158740.1.
- L-homocysteine + L-serine -> L-cystathionine + Water in the cytosol. Cystathionine Beta-Synthase (EC 4.2.1.22), encoded by 1154894.3.1307_5.peg.
- L-cystathionine + Water -> L-homocysteine + Ammonium + Pyruvate in the cytosol. cystathionine b-lyase (EC 4.4.1.8), encoded by 1154894.3.1421_18.peg.
- L-homocysteine + S-Methyl-L-methionine -> proton + 2 L-methionine in the cytosol. Homocysteine Methyltransferase (EC 2.1.1.10), encoded by SAG0303_RS113575 or WP_000532341.1.
- 5-Methyltetrahydrofolate + L-homocysteine <-> proton + L-methionine + 5,6,7,8-Tetrahydrofolate in the cytosol. 5-MethyltetrahydrofolateL-homocysteine S-methyltransferase (EC 2.1.1.13), no gene assigned.
- 5 Methyltetrahydropteroyltri L glutamate + L-homocysteine -> L-methionine + Tetrahydropteroyltri L glutamate in the cytosol. 5 methyltetrahydropteroyltriglutamate homocysteine S methyltransferase (EC 2.1.1.14), encoded by 1154894.3.868_18.peg.
- S-Adenosyl-L-homocysteine + Water <-> Adenine + S-Ribosyl-L-homocysteine in the cytosol. S-adenosylhomocysteine nucleosidase reversible (EC 3.2.2.9), encoded by SAG0303_RS112510 and SAG0303_RS112510.
- S-Ribosyl-L-homocysteine -> 4,5-dihydroxy-2,3-pentanedione + L-homocysteine in the cytosol. S-ribosylhomocysteine cleavage enzyme (EC 4.4.1.21), encoded by SAG0303_RS114180 or WP_000159885.1.
- 3-Mercaptolactate + Nicotinamide adenine dinucleotide <-> proton + 3-mercaptopyruvate + Nicotinamide adenine dinucleotide - reduced in the cytosol. 3-Mercaptolactate:NAD+ Oxidoreductase (EC 1.1.1.27), encoded by SAG0303_RS115865 or WP_000197060.1 or QOR44_RS04470 [WP_000127487.1] or SAG0303_RS117685.
- hydrogen cyanide + 3-mercaptopyruvate -> proton + Pyruvate + thiocyanate in the cytosol. 3-Mercaptopyruvate Sulfurtransferase (EC 2.8.1.2), encoded by WP_000009965.1 or SAG0303_RS119495.
- Acetyl-CoA + L-serine -> O-Acetyl-L-serine + Coenzyme A in the cytosol. Serine acetyltransferase (EC 2.3.1.30), encoded by 1154894.3.1092_1.peg.
- L-serine -> Ammonium + Pyruvate in the cytosol. L-Serine Ammonia-Lyase Ec:4.3.1.17, encoded by SAG0303_RS116205 and SAG0303_RS116210.

Genes: WP_000241559.1, SAG0303_RS116495, WP_000128173.1, SAG0303_RS111960, WP_000158740.1, SAG0303_RS112510, SAG0303_RS114320, SAG0303_RS113725, WP_000568324.1, 1154894.3.1307_5.peg, 1154894.3.1421_18.peg, 1154894.3.1458.peg, SAG0303_RS113575, WP_000532341.1, WP_000009965.1, SAG0303_RS119495, SAG0303_RS115865, WP_000197060.1, QOR44_RS04470, SAG0303_RS117685, SAG0303_RS110795, SAG0303_RS118155, SAG0303_RS112615, 1154894.3.868_18.peg, SAG0303_RS114180, WP_000159885.1, 1154894.3.1092_1.peg, gloA, SAG0303_RS112735, SAG0303_RS116205, SAG0303_RS116210